One subsystem of Bacillus_amyloliquefaciens_strain_ONU_553_SEED_model (emmamglass/reconstructor), a genome-scale metabolic model of Bacillus amyloliquefaciens: 5 reactions and 5 genes.
The model file names no subsystems; reactions are grouped by the subsystem or pathway that their identifiers have in BiGG, VMH, KEGG or MetaCyc, so a group may be only a fragment of its pathway.

- H2O + Inositol 1-phosphate -> Phosphate + L-Inositol in the cytosol_0. 1D myo Inositol 1 phosphate phosphohydrolase (EC 3.1.3.25), encoded by fig|1390.556.peg.166 or fig|1390.556.peg.1534.
- DKHP <-> Glycerone-phosphate + 3-Oxopropanoate in the cytosol_0. 2 Deoxy 5 keto D gluconic acid 6 phosphate Dihydroxyacetone phosphate lyase (EC 4.1.2.29), encoded by fig|1390.556.peg.3806.
- 5-Deoxy glucuronic acid <-> DKH in the cytosol_0. 5 Deoxy glucuranate isomerase (EC 5.3.1.-), encoded by fig|1390.556.peg.3814.
- H2O + Inositol 4-phosphate -> Phosphate + L-Inositol in the cytosol_0. 1D myo Inositol 4 phosphate phosphohydrolase (EC 3.1.3.25), encoded by fig|1390.556.peg.1534 or fig|1390.556.peg.166.
- 2-Inosose -> H2O + DKDI in the cytosol_0. 2,4,6/3,5-Pentahydroxycyclohexanone hydro-lyase (EC 4.2.1.44), encoded by fig|1390.556.peg.3811.

Subsystem: Inositol phosphate metabolism